Genome-scale model of Yarrowia lipolytica W29 (yhong075-sketch/iyali26_gem): Thiamine metabolism
Organism: Yarrowia lipolytica
9 reactions and 10 genes.

1. thiamin phosphatase, EC 3.1.3.-, 3.1.3.2
   H2O + TMP -> phosphate + thiamine  (extracellular)
   Genes: YALI1_C09285g or (YALI1_A12688g and COBRAProtein92 and YALI1_E38701g and COBRAProtein94 and YALI1_F30289g and YALI1_F33143g)
   Rhea 47948, 47949; KEGG R02135; MetaNetX MNXR104823

2. hydroxyethylthiazole kinase, EC 2.7.1.50
   ATP + 5-(2-hydroxyethyl)-4-methylthiazole -> H+_p+1 + ADP + 4-methyl-5-(2-phosphonooxyethyl)thiazole  (cytoplasm)
   Genes: YALI1_C22186g
   Rhea 24212, 24213; KEGG R04448; MetaNetX MNXR100611

3. thiamine-phosphate diphosphorylase, EC 2.5.1.3
   H+_p+1 + 4-methyl-5-(2-phosphonooxyethyl)thiazole + 4-amino-2-methyl-5-diphosphomethylpyrimidine -> diphosphate + TMP  (cytoplasm)
   Genes: YALI1_C22186g
   Rhea 47848, 47849; KEGG R10712; MetaNetX MNXR114031

4. thiamin phosphatase, EC 3.1.3.-, 3.1.3.1, 3.1.3.2, 3.1.3.100
   H2O + TMP -> phosphate + thiamine  (cytoplasm)
   Rhea 47948, 47949; KEGG R02135; MetaNetX MNXR104823

5. thiamine diphosphokinase, EC 2.7.6.2
   ATP + thiamine -> H+_p+1 + AMP + TDP  (cytoplasm)
   Genes: YALI1_E25443g
   Rhea 11576, 11577; KEGG R00619; MetaNetX MNXR104886

6. thiamine-diphosphate kinase, EC 2.7.6.2
   ATP + TDP -> ADP + TTP  (cytoplasm)
   Genes: YALI1_E25443g
   Rhea 11240, 11241; KEGG R00616; MetaNetX MNXR104888

7. thiaminase, EC 3.5.99.2
   H2O + thiamine -> H+_p+1 + 5-(2-hydroxyethyl)-4-methylthiazole + 4-amino-5-hydroxymethyl-2-methylpyrimidine  (cytoplasm)
   Rhea 17509, 17510; KEGG R02133; MetaNetX MNXR104901

8. hydroxymethylpyrimidine kinase (ATP), EC 2.7.1.49
   ATP + 4-amino-5-hydroxymethyl-2-methylpyrimidine -> ADP + 4-amino-2-methyl-5-phosphomethylpyrimidine  (cytoplasm)
   Genes: YALI1_E05103g
   Rhea 23096, 23097; KEGG R03471; MetaNetX MNXR188235

9. phosphomethylpyrimidine kinase, EC 2.7.4.7
   ATP + 4-amino-2-methyl-5-phosphomethylpyrimidine -> ADP + 4-amino-2-methyl-5-diphosphomethylpyrimidine  (cytoplasm)
   Genes: YALI1_E05103g
   Rhea 19893, 19894; KEGG R04509; MetaNetX MNXR103045

Genes: YALI1_C22186g, YALI1_E05103g, YALI1_C09285g, YALI1_A12688g, COBRAProtein92, YALI1_E38701g, COBRAProtein94, YALI1_F30289g, YALI1_F33143g, YALI1_E25443g